One subsystem of TBepi3475_SEED_model (celawson87/reverseEcology), a genome-scale metabolic model of an organism or community that the file does not name: 7 reactions and 5 genes.
The model file names no subsystems; reactions are grouped by the subsystem or pathway that their identifiers have in BiGG, VMH, KEGG or MetaCyc, so a group may be only a fragment of its pathway.

1. ATP: 4-(Cytidine 5'-diphospho)-2-C-methyl-D-erythritol, EC 2.7.1.148
   4--cytidine5-diphospho-2-C-methyl-D-erythritol + ATP ⇌ 2-phospho-4--cytidine5-diphospho-2-C-methyl-D-erythritol + ADP  (cytosol_0)
   Genes: TBepi3475_CDS_616

2. isopentenyl-diphosphate:NAD(P)+ oxidoreductase, EC 1.17.1.2
   H+ + 1-Hydroxy-2-methyl-2-butenyl 4-diphosphate + NADPH → Isopentenyldiphosphate + NADP + H2O  (cytosol_0)
   Genes: TBepi3475_CDS_52 or TBepi3475_CDS_51

3. di-trans,poly-cis-Decaprenyl-diphosphate:isopentenyl-diphosphate, EC 2.5.1.31
   7 Isopentenyldiphosphate + trans,trans,cis-Geranylgeranyl diphosphate → Bactoprenyl diphosphate + 7 PPi  (cytosol_0)
   Genes: TBepi3475_CDS_361

4. dimethyallyl diphosphate:NADP+ oxidoreductase, EC 1.17.1.2
   H+ + 1-Hydroxy-2-methyl-2-butenyl 4-diphosphate + NADPH → NADP + H2O + DMAPP  (cytosol_0)
   Genes: TBepi3475_CDS_52 or TBepi3475_CDS_51

5. 1-Deoxy-D-xylulose-5-phosphate isomeroreductase, EC 1.1.1.267
   NADP + 2-C-methyl-D-erythritol4-phosphate ⇌ H+ + 1-deoxy-D-xylulose5-phosphate + NADPH  (cytosol_0)
   Genes: TBepi3475_CDS_323

6. 1-hydroxy-2-methyl-2-(E)-butenyl 4-diphosphate reductase (ipdp), EC 1.17.1.2
   H+ + NADH + 1-Hydroxy-2-methyl-2-butenyl 4-diphosphate → Isopentenyldiphosphate + H2O + NAD  (cytosol_0)
   Genes: TBepi3475_CDS_52 or TBepi3475_CDS_51

7. 1-hydroxy-2-methyl-2-(E)-butenyl 4-diphosphate reductase (dmpp), EC 1.17.1.2
   H+ + NADH + 1-Hydroxy-2-methyl-2-butenyl 4-diphosphate → H2O + NAD + DMAPP  (cytosol_0)
   Genes: TBepi3475_CDS_52 or TBepi3475_CDS_51

Subsystem: Terpenoid backbone biosynthesis